Phycisphaera-mikurensis (paromita98/RECONSTRUCTION-OF-GENOME-SCALE-METABOLIC-MODEL): glycolysis IV (plant cytosol)
Organism: Phycisphaera mikurensis
36 reactions and 8 genes.

- 2-Phospho-D-glycerate <-> H2O + Phosphoenolpyruvate in the cytosol. 2-phospho-D-glycerate hydro-lyase (phosphoenolpyruvate-forming) (EC 4.2.1.11), encoded by NC_017080_1_2727049_2725772.
- H+ + ADP + Phosphoenolpyruvate -> Pyruvate + ATP in the cytosol. ATP:pyruvate 2-O-phosphotransferase (EC 2.7.1.40), encoded by NC_017080_1_3046863_3045391.
- H+ + Phosphoenolpyruvate + GDP -> Pyruvate + GTP in the cytosol. GTP:pyruvate 2-O-phosphotransferase (EC 2.7.1.40), encoded by NC_017080_1_3046863_3045391.
- H+ + Phosphoenolpyruvate + CDP -> Pyruvate + CTP in the cytosol. CTP:pyruvate 2-O-phosphotransferase (EC 2.7.1.40), encoded by NC_017080_1_3046863_3045391.
- CTP + D-fructose-6-phosphate -> H+ + CDP + D-fructose-1,6-bisphosphate in the cytosol. CTP:D-fructose-6-phosphate 1-phosphotransferase (EC 2.7.1.11), no gene assigned.
- D-fructose-1,6-bisphosphate <-> Glycerone-phosphate + Glyceraldehyde3-phosphate in the cytosol. D-fructose-1,6-bisphosphate D-glyceraldehyde-3-phosphate-lyase (glycerone-phosphate-forming) (EC 4.1.2.13, 4.1.2.7), encoded by NC_017080_1_3485669_3484695.
- Glyceraldehyde3-phosphate <-> Glycerone-phosphate in the cytosol. D-glyceraldehyde-3-phosphate aldose-ketose-isomerase (EC 5.3.1.1), encoded by NC_017080_1_574546_573803.
- Sedoheptulose 1,7-bisphosphate <-> Glycerone-phosphate + D-Erythrose4-phosphate in the cytosol. Sedoheptulose 1,7-bisphosphate D-glyceraldehyde-3-phosphate-lyase (EC 4.1.2.13, 4.1.2.7), encoded by NC_017080_1_3485669_3484695.
- D-fructose-1-phosphate <-> Glycerone-phosphate + D-Glyceraldehyde in the cytosol. D-Fructose 1-phosphate D-glyceraldehyde-3-phosphate-lyase (EC 4.1.2.13, 4.1.2.7), encoded by NC_017080_1_3485669_3484695.
- 1,6-di-O-phosphonato-beta-D-fructofuranose <-> Glycerone-phosphate + Glyceraldehyde3-phosphate in the cytosol. beta-D-fructose-1,6-bisphosphate D-glyceraldehyde-3-phosphate-lyase (glycerone-phosphate-forming) (EC 4.1.2.13, 4.1.2.7), encoded by NC_017080_1_3485669_3484695.
- Phosphate + NAD + Glyceraldehyde3-phosphate <-> H+ + NADH + 1,3-Bisphospho-D-glycerate in the cytosol. D-Glyceraldehyde-3-phosphate:NAD+ oxidoreductase(phosphorylating) (EC 1.2.1.12), encoded by NC_017080_1_2274979_2276004.
- ATP + 3-Phosphoglycerate <-> ADP + 1,3-Bisphospho-D-glycerate in the cytosol. ATP:3-phospho-D-glycerate 1-phosphotransferase (EC 2.7.2.3), encoded by NC_017080_1_1474705_1475892.
- CTP + Sedoheptulose7-phosphate -> H+ + CDP + Sedoheptulose 1,7-bisphosphate in the cytosol. CTP:Sedoheptulose 7-phosphate 1-phosphotransferase (EC 2.7.1.11), no gene assigned.
- CTP + D-Tagatose 6-phosphate -> H+ + CDP + D-Tagatose 1,6-biphosphate in the cytosol. CTP:D-Tagatose 6-phosphate 1-phosphotransferase (EC 2.7.1.11), no gene assigned.
- CTP + 6-O-phosphonato-beta-D-fructofuranose -> H+ + CDP + 1,6-di-O-phosphonato-beta-D-fructofuranose in the cytosol. CTP:D-fructose-6-phosphate 1-phosphotransferase (EC 2.7.1.11), no gene assigned.
- H+ + UDP + Phosphoenolpyruvate -> Pyruvate + UTP in the cytosol. UTP:pyruvate 2-O-phosphotransferase (EC 2.7.1.40), encoded by NC_017080_1_3046863_3045391.
- UTP + D-fructose-6-phosphate -> H+ + UDP + D-fructose-1,6-bisphosphate in the cytosol. UTP:D-fructose-6-phosphate 1-phosphotransferase (EC 2.7.1.11), no gene assigned.
- UTP + Sedoheptulose7-phosphate -> H+ + UDP + Sedoheptulose 1,7-bisphosphate in the cytosol. UTP:Sedoheptulose 7-phosphate 1-phosphotransferase (EC 2.7.1.11), no gene assigned.
- UTP + D-Tagatose 6-phosphate -> H+ + UDP + D-Tagatose 1,6-biphosphate in the cytosol. UTP:D-Tagatose 6-phosphate 1-phosphotransferase (EC 2.7.1.11), no gene assigned.
- UTP + 6-O-phosphonato-beta-D-fructofuranose -> H+ + UDP + 1,6-di-O-phosphonato-beta-D-fructofuranose in the cytosol. UTP:D-fructose-6-phosphate 1-phosphotransferase (EC 2.7.1.11), no gene assigned.
- H+ + Phosphoenolpyruvate + IDP -> Pyruvate + ITP in the cytosol. ITP:pyruvate 2-O-phosphotransferase (EC 2.7.1.40), encoded by NC_017080_1_3046863_3045391.
- ITP + D-fructose-6-phosphate -> H+ + IDP + D-fructose-1,6-bisphosphate in the cytosol. ITP:D-fructose-6-phosphate 1-phosphotransferase (EC 2.7.1.11), no gene assigned.
- ITP + Sedoheptulose7-phosphate -> H+ + IDP + Sedoheptulose 1,7-bisphosphate in the cytosol. ITP:Sedoheptulose 7-phosphate 1-phosphotransferase (EC 2.7.1.11), no gene assigned.
- ITP + D-Tagatose 6-phosphate -> H+ + IDP + D-Tagatose 1,6-biphosphate in the cytosol. ITP:D-Tagatose 6-phosphate 1-phosphotransferase (EC 2.7.1.11), no gene assigned.
- ITP + 6-O-phosphonato-beta-D-fructofuranose -> H+ + IDP + 1,6-di-O-phosphonato-beta-D-fructofuranose in the cytosol. ITP:D-fructose-6-phosphate 1-phosphotransferase (EC 2.7.1.11), no gene assigned.
- H+ + Phosphoenolpyruvate + dADP -> Pyruvate + dATP in the cytosol. dATP:pyruvate 2-O-phosphotransferase (EC 2.7.1.40), encoded by NC_017080_1_3046863_3045391.
- H+ + Phosphoenolpyruvate + dGDP -> Pyruvate + dGTP in the cytosol. dGTP:pyruvate 2-O-phosphotransferase (EC 2.7.1.40), encoded by NC_017080_1_3046863_3045391.
- H+ + Phosphoenolpyruvate + NDP -> Pyruvate + NTP in the cytosol. NTP:pyruvate O2-phosphotransferase (EC 2.7.1.40), encoded by NC_017080_1_3046863_3045391.
- ATP + D-fructose-6-phosphate -> H+ + ADP + D-fructose-1,6-bisphosphate in the cytosol. ATP:D-fructose-6-phosphate 1-phosphotransferase (EC 2.7.1.11), no gene assigned.
- PPi + D-fructose-6-phosphate -> H+ + Phosphate + D-fructose-1,6-bisphosphate in the cytosol. diphosphate:D-fructose-6-phosphate 1-phosphotransferase (EC 2.7.1.90), encoded by NC_017080_1_3770734_3769574.
- 2-Phospho-D-glycerate <-> 3-Phosphoglycerate in the cytosol. 2-Phospho-D-glycerate 2,3-phosphomutase (EC 5.4.2.12), encoded by NC_017080_1_1765410_1767032.
- ATP + Sedoheptulose7-phosphate -> H+ + ADP + Sedoheptulose 1,7-bisphosphate in the cytosol. ATP:Sedoheptulose 7-phosphate 1-phosphotransferase (EC 2.7.1.11), no gene assigned.
- ATP + D-Tagatose 6-phosphate -> H+ + ADP + D-Tagatose 1,6-biphosphate in the cytosol. ATP:D-tagatose-6-phosphate 1-phosphotransferase (EC 2.7.1.11), no gene assigned.
- 3-Phospho-D-erythronate <-> H2O + Phosphoenol-4-deoxy-3-tetrulosonate in the cytosol. 3-Phospho-D-erythronate hydro-lyase (EC 4.2.1.11), encoded by NC_017080_1_2727049_2725772.
- PPi + 6-O-phosphonato-beta-D-fructofuranose -> H+ + Phosphate + 1,6-di-O-phosphonato-beta-D-fructofuranose in the cytosol. diphosphate:beta-D-fructose-6-phosphate 1-phosphotransferase (EC 2.7.1.90), encoded by NC_017080_1_3770734_3769574.
- ATP + 6-O-phosphonato-beta-D-fructofuranose -> H+ + ADP + 1,6-di-O-phosphonato-beta-D-fructofuranose in the cytosol. ATP:D-fructose-6-phosphate 1-phosphotransferase (EC 2.7.1.11), no gene assigned.

Genes: NC_017080_1_3046863_3045391, NC_017080_1_2727049_2725772, NC_017080_1_3770734_3769574, NC_017080_1_574546_573803, NC_017080_1_2274979_2276004, NC_017080_1_3485669_3484695, NC_017080_1_1474705_1475892, NC_017080_1_1765410_1767032